One subsystem of nvulgaris (SophiaSantos/DesignOptimizationMicrobialCommunities), a genome-scale metabolic model of an organism or community that the file does not name: 11 reactions.
The model file names no subsystems; reactions are grouped by the subsystem or pathway that their identifiers have in BiGG, VMH, KEGG or MetaCyc, so a group may be only a fragment of its pathway.

1. 25-Aminolevulinate=>Porphobilinogen+2H2O
   2 5aop 5-Aminolevulinate => 2 H2O + ppbng Porphobilinogen  (CYTOPLASMIC)

2. 4Porphobilinogen+H2O=>Hydroxymethylbilane+4Ammonia
   H2O + 4 ppbng Porphobilinogen => 4 nh4 Ammonia + hmbil Hydroxymethylbilane  (CYTOPLASMIC)

3. Hydroxymethylbilane<=>UroporphyrinogenIII+H2O
   hmbil Hydroxymethylbilane <=> uppg3_Uroporphyrinogen III_C40H44N4O16 + H2O  (CYTOPLASMIC)

4. 2S-Adenosyl-L-methionine+UroporphyrinogenIII<=>2S-Adenosyl-L-homocysteine+Precorrin2
   2 amet S-Adenosyl-L-methionine + uppg3_Uroporphyrinogen III_C40H44N4O16 <=> 2 ahcys S-Adenosyl-L-homocysteine + dscl_Precorrin 2_C42H48N4O16  (CYTOPLASMIC)

5. UroporphyrinogenIII<=>CoproporphyrinogenIII+4CO2
   uppg3_Uroporphyrinogen III_C40H44N4O16 <=> cpppg3_Coproporphyrinogen III_C36H44N4O8 + 4 co2 CO2  (CYTOPLASMIC)

6. CoproporphyrinogenIII+Oxygen<=>ProtoporphyrinogenIX+2CO2+2H2O
   o2 Oxygen + cpppg3_Coproporphyrinogen III_C36H44N4O8 <=> 2 co2 CO2 + 2 H2O + pppg9_Protoporphyrinogen IX_C34H40N4O4  (CYTOPLASMIC)

7. ProtoporphyrinogenIX+3Oxygen<=>Protoporphyrin+3Hydrogenperoxide
   3 o2 Oxygen + pppg9_Protoporphyrinogen IX_C34H40N4O4 <=> ppp9 Protoporphyrin + 3 h2o2_Hydrogen peroxide_H2O2  (CYTOPLASMIC)

8. Protoporphyrin+Fe2+<=>Heme+2H+
   fe2 Fe2+ + ppp9 Protoporphyrin <=> pheme Heme + 2 h H+  (CYTOPLASMIC)

9. L-Glutamyl-tRNA(Glu)+NADPH+H+<=>(S)-4-Amino-5-oxopentanoate+tRNA(Glu)+NADP+
   nadph NADPH + glutrna L-Glutamyl-tRNA(Glu) C20H28N6O13PR(C5H8O6PR)n + h H+ <=> nadp NADP+ + glu1sa (S)-4-Amino-5-oxopentanoate + trnaglu tRNA(Glu) null  (CYTOPLASMIC)

10. 5-Aminolevulinate<=>(S)-4-Amino-5-oxopentanoate
   5aop 5-Aminolevulinate <=> glu1sa (S)-4-Amino-5-oxopentanoate  (CYTOPLASMIC)

11. tRNA(Glu)+L-Glutamate+ATP=>L-Glutamyl-tRNA(Glu)+Diphosphate+AMP
   atp ATP + trnaglu tRNA(Glu) null + glu L L-Glutamate => ppi Diphosphate + glutrna L-Glutamyl-tRNA(Glu) C20H28N6O13PR(C5H8O6PR)n + amp AMP  (CYTOPLASMIC)

Subsystem: Porphyrin and chlorophyll metabolism